A KEGG organism pathway
Organism: Variovorax sp. 38R (Prokaryotes > Bacteria > Betaproteobacteria > Variovorax)
Projected from a reference pathway through KEGG orthologs, so not all of it need apply to this organism.
Only part of this genome's gene assignments is listed here.

## Interactions and regulation (reference wiring, genes placed by orthology)
* cheA activates IG196_23005 [cheB] by phosphorylation.
* IG196_23005 [cheB] activates and inhibits IG196_23250 [aer] by demethylation.
* IG196_23250 [aer] activates cheA.
* cheD activates IG196_23250 [aer].
* The complex of fliN + fliM + fliG acts indirectly on the complex of motA + motB.
* D-Ribose activates IG196_00905 [rbsB]/IG196_27850 [rbsB].

## Genes
* fliG (IG196_23095): flagellar motor switch protein FliG [K02410]
* fliM (IG196_23125): flagellar motor switch protein FliM [K02416]
* fliN (IG196_23130): (GenBank) flagellar motor switch protein FliN [K02417]
* motA (IG196_23035): chemotaxis protein MotA [K02556]
* motB (IG196_23030): chemotaxis protein MotB [K02557]
* cheA (IG196_23025): two-component system, chemotaxis family, sensor kinase CheA [K03407; EC 2.7.13.3]
* cheD (IG196_23010): chemotaxis protein CheD [K03411; EC 3.5.1.44]
* IG196_23005: chemotaxis response regulator protein-glutamate methylesterase [K03412; EC 3.1.1.61, 3.5.1.44]
* cheZ (IG196_22995): chemotaxis protein CheZ [K03414]
* IG196_23250: PAS domain S-box protein [K03776]
* IG196_00905: substrate-binding domain-containing protein [K10439]
* IG196_27850: substrate-binding domain-containing protein [K10439]

Name of this pathway: Bacterial chemotaxis - Variovorax sp. 38R
KEGG pathway vav02030
Class: Cellular Processes > Cell motility
